KBase model GCF_000007925.1, a genome-scale metabolic model of Prochlorococcus marinus subsp. marinus str. CCMP1375: subsystems with one or two reactions
The model file names no subsystems; reactions are grouped by the subsystem or pathway that their identifiers have in BiGG, VMH, KEGG or MetaCyc, so a group may be only a fragment of its pathway.

1. Isochorismate pyruvate-hydrolase, EC 3.3.2.1
   H2O + Isochorismate → Pyruvate + 2,3-Dihydroxy-2,3-dihydrobenzoate  (cytosol)
   Genes: Pro_0793
Subsystem: Biosynthesis of siderophore group nonribosomal peptides

1. 2-phenylacetamide amidohydrolase, EC 3.5.1.4
   H2O + H+ + 2-Phenylacetamide ⇌ NH3 + PACT  (cytosol)
   Genes: Pro_1045
2. L-Phenylalanine:2-oxoglutarate aminotransferase, EC 2.6.1.1, 2.6.1.5, 2.6.1.57
   2-Oxoglutarate + L-Phenylalanine ⇌ L-Glutamate + Phenylpyruvate  (cytosol)
   Genes: Pro_0211
Subsystem: Phenylalanine metabolism

1. diphosphate phosphohydrolase, EC 3.6.1.1
   H2O + PPi → 2 Phosphate + H+  (cytosol)
   Genes: Pro_0493 and Pro_0510
Subsystem: (aminomethyl)phosphonate degradation

1. O3-acetyl-L-serine:thiosulfate 2-amino-2-carboxyethyltransferase (reducing, L-cysteine-forming), EC 2.5.1.47, 2.5.1.49
   H2S2O3 + O-Acetyl-L-serine + trdrd → Acetate + H+ + Sulfite + L-Cysteine + trdox  (cytosol)
   Genes: Pro_0403 and Pro_0143
Subsystem: Cysteine Metabolism

1. H2Ot5
   H2O [cytosol] → H2O [extracellular space]
Subsystem: Transport, Vacuolar

1. 1D-myo-Inositol 1-phosphate phosphohydrolase, EC 3.1.3.25
   H2O + Inositol 1-phosphate → Phosphate + L-Inositol  (cytosol)
   Genes: Pro_0937
2. 1D-myo-Inositol 4-phosphate phosphohydrolase, EC 3.1.3.25
   H2O + Inositol 4-phosphate → Phosphate + L-Inositol  (cytosol)
   Genes: Pro_0937
Subsystem: Inositol phosphate metabolism

1. dihydroorotic acid (menaquinone-8), EC 1.3.3.1
   S-Dihydroorotate + Menaquinone 8 → Orotate + Menaquinol 8  (cytosol)
   Genes: Pro_0225
Subsystem: Purine and Pyrimidine Biosynthesis

1. D-Fructose-1,6-bisphosphate 1-phosphohydrolase, EC 3.1.3.11
   H2O + D-fructose-1,6-bisphosphate → Phosphate + D-fructose-6-phosphate  (cytosol)
   Genes: Pro_0840
2. D-fructose-1,6-bisphosphate D-glyceraldehyde-3-phosphate-lyase (glycerone-phosphate-forming), EC 4.1.2.13
   D-fructose-1,6-bisphosphate ⇌ Glycerone-phosphate + Glyceraldehyde3-phosphate  (cytosol)
   Genes: Pro_0855 or Pro_0856
Subsystem: Methane metabolism

1. (5-Glutamyl)-peptide:amino-acid 5-glutamyltransferase, EC 2.3.2.2
   L-Glutamate + L-3-Cyanoalanine ⇌ H2O + gamma-Glutamyl-beta-cyanoalanine  (cytosol)
   Genes: Pro_1522
Subsystem: Cyanoamino acid metabolism

1. trans-hexaprenyltranstransferase, EC 2.5.1.-, 2.5.1.30
   Isopentenyldiphosphate + all-trans-Hexaprenyl diphosphate → PPi + H+ + all-trans-Heptaprenyl diphosphate  (cytosol)
   Genes: Pro_1042
Subsystem: Teichoic acid biosynthesis

1. acyl-CoA:sn-glycerol-3-phosphate 1-O-acyltransferase, EC 2.3.1.15
   Glycerol-3-phosphate + strcoa → CoA + 1-octadecanoyl-sn-glycerol 3-phosphate  (cytosol)
   Genes: Pro_1408 and Pro_0157
Subsystem: superpathway of phospholipid biosynthesis I (bacteria)

1. Undecaprenyl-diphospho-N-acetylmuramoyl-(N-acetylglucosamine)-, EC 6.3.1.2
   ATP + NH3 + Undecaprenyl-diphospho-N-acetylmuramoyl-(N-acetylglucosamine)-L-alanyl-D-glutamyl-L-lysyl-D-alanyl-D-alanine → ADP + Phosphate + H+ + Undecaprenyl-diphospho-N-acetylmuramoyl-(N-acetylglucosamine)-L-alanyl-D-glutaminyl-L-lysyl-D-alanyl-D-alanine  (cytosol)
   Genes: Pro_1038
Subsystem: Peptidoglycan Metabolism

1. Acylamide aminohydrolase, EC 3.5.1.4
   H2O + Benzamide → NH3 + Benzoate  (cytosol)
   Genes: Pro_1045
Subsystem: Aminobenzoate degradation

1. ATP:lipoate adenylyltransferase, EC 2.7.7.63
   ATP + Lipoate ⇌ PPi + Lipoyl-AMP  (cytosol)
   Genes: Pro_0540
Subsystem: Lipoic acid metabolism

1. GTP 7,8-8,9-dihydrolase, EC 3.5.4.16
   H2O + GTP → Formate + H+ + 7,8-Dihydroneopterin 3'-triphosphate  (cytosol)
   Genes: Pro_1579 and Pro_0537
2. 1,4-dihydroxy-2-naphthoate octaprenyltransferase, EC 2.5.1.74
   1-4-Dihydroxy-2-naphthoate + Farnesylfarnesylgeraniol → CO2 + PPi + 2-Demethylmenaquinol 8  (cytosol)
Subsystem: superpathway of chorismate metabolism

1. FAD-dependent malate dehydrogenase, EC 1.1.5.4, 1.1.99.16
   L-Malate + Ubiquinone-8 → Oxaloacetate + Ubiquinol-8  (cytosol)
   Genes: Pro_0418
Subsystem: TCA cycle VII (acetate-producers)

1. 6-Amino-2-oxohexanoate cyclation
   2-Oxo-6-aminocaproate → H2O + H+ + delta1-Piperideine-2-carboxylate  (cytosol)
Subsystem: Lysine degradation

1. UDPglucose 4-epimerase, EC 5.1.3.2
   UDP-glucose ⇌ UDP-galactose  (cytosol)
   Genes: Pro_1314 and Pro_1323
2. UDP-D-galactopyranose furanomutase, EC 5.4.99.9
   UDP-galactose ⇌ UDP-D-galacto-1,4-furanose  (cytosol)
   Genes: Pro_1286
Subsystem: Galactose metabolism

1. NADH dehydrogenase (ubiquinone-8 & 3.5 protons), EC 1.6.5.3
   NADH [cytosol] + 4.5 H+ [cytosol] + Ubiquinone-8 [cytosol] ⇌ NAD [cytosol] + 3.5 H+ [extracellular space] + Ubiquinol-8 [cytosol]
   Genes: Pro_0197 and Pro_0323 and Pro_0325 and Pro_0324 and Pro_0182 and Pro_0183
Subsystem: Oxidoreduction of electron transfer metabolites

1. Farnesyl diphosphate:Isopentenyl diphosphate farnesyl cistransferase, EC 2.5.1.-
   Isopentenyldiphosphate + Farnesyldiphosphate → PPi + H+ + trans,trans,cis-Geranylgeranyl diphosphate  (cytosol)
   Genes: Pro_1103
Subsystem: rubber biosynthesis

1. rxn11040, EC 1.1.1.343, 1.1.1.44
   NAD + 6-Phospho-D-gluconate ⇌ NADH + CO2 + D-Ribulose5-phosphate  (cytosol)
   Genes: Pro_0843
Subsystem: heterolactic fermentation

1. F(1)-ATPase, EC 3.6.3.14, 7.1.2.2
   ADP [cytosol] + Phosphate [cytosol] + 4 H+ [extracellular space] ⇌ H2O [cytosol] + ATP [cytosol] + 3 H+ [cytosol]
   Genes: Pro_1605 and Pro_1604 and Pro_1603 and Pro_1591 and Pro_1592
Subsystem: ATP biosynthesis

1. S-adenosyl-L-methionine:uroporphyrinogen-III C-methyltransferase, EC 2.1.1.107
   S-Adenosyl-L-methionine + UroporphyrinogenIII ⇌ S-Adenosyl-homocysteine + H+ + Precorrin 1  (cytosol)
   Genes: Pro_1858
2. S-adenosyl-L-methionine:precorrin-1 C-methyltransferase, EC 2.1.1.107
   S-Adenosyl-L-methionine + Precorrin 1 ⇌ S-Adenosyl-homocysteine + Precorrin 2  (cytosol)
   Genes: Pro_1858
Subsystem: adenosylcobalamin biosynthesis II (aerobic)

1. alanine racemase, EC 5.1.1.1
   L-Alanine ⇌ D-Alanine  (cytosol)
   Genes: Pro_1681
2. D-AlanineD-Alanine ligase (ADP-forming), EC 6.3.2.4
   ATP + 2 D-Alanine → ADP + Phosphate + H+ + Ala-Ala  (cytosol)
Subsystem: D-Alanine metabolism

1. L-lactate reversible transport via proton symport
   H+ [extracellular space] + L-Lactate [extracellular space] ⇌ H+ [cytosol] + L-Lactate [cytosol]
   Genes: Pro_0269
2. calcium transport in/out via proton antiporter, EC 2.A.19.-.-
   Ca2+ [extracellular space] + H+ [cytosol] → Ca2+ [cytosol] + H+ [extracellular space]
Subsystem: Transport, extracellular

1. Acetoacetate:CoA ligase (AMP-forming), EC 6.2.1.16
   ATP + CoA + Acetoacetate → PPi + AMP + H+ + Acetoacetyl-CoA  (cytosol)
   Genes: Pro_0399
Subsystem: Butanoate metabolism

1. D-lactate dehydrogenase, EC 1.1.-.-, 1.1.2.4, 1.1.5.-
   D-Lactate + Ubiquinone-8 → Pyruvate + Ubiquinol-8  (cytosol)
   Genes: Pro_1755
Subsystem: superpathway of methylglyoxal degradation

1. dihydronicotinamide adenine dinucleotide-coenzyme Q reductase, EC 1.6.5.2, 1.6.5.3, 1.6.5.9
   NADH + H+ + Ubiquinone-8 → NAD + Ubiquinol-8  (cytosol)
   Genes: Pro_0096
2. fumarate reductase complex (i.e. FRD, involved in anaerobic respiration, repressed in aerobic respiration), EC 1.3.5.1, 1.3.99.1
   Succinate + Ubiquinone-8 ⇌ Fumarate + Ubiquinol-8  (cytosol)
   Genes: Pro_0699 or (Pro_0699 and Pro_0700)
Subsystem: aerobic respiration I (cytochrome c)

1. geranylgeranyl-diphosphate:isopentenyl-diphosphate transtransferase, EC 2.5.1.81
   Isopentenyldiphosphate + Geranylgeranyl diphosphate → PPi + H+ + pendp  (cytosol)
   Genes: Pro_1042
Subsystem: ophiobolin F biosynthesis

1. PPTT, EC 2.5.1.-, 2.5.1.33
   Isopentenyldiphosphate + pendp → PPi + H+ + all-trans-Hexaprenyl diphosphate  (cytosol)
   Genes: Pro_1042
Subsystem: Quinone Biosynthesis

1. ATP:selenide, water phosphotransferase, EC 2.7.9.3
   H2O + ATP + Selenide ⇌ Phosphate + AMP + 2 H+ + Selenophosphate  (cytosol)
   Genes: Pro_0333
Subsystem: Selenocompound metabolism

1. acyl-coenzyme A ligase, EC 6.2.1.3
   ATP + CoA + ocdca → PPi + AMP + H+ + strcoa  (cytosol)
   Genes: Pro_0399
2. acyl-coenzyme A ligase, EC 6.2.1.3
   ATP + CoA + Myristic acid → PPi + AMP + H+ + Myristoyl-CoA  (cytosol)
   Genes: Pro_0399
Subsystem: long-chain fatty acid activation

1. O-Succinyl-L-homoserine succinate-lyase (adding cysteine), EC 2.5.1.48
   Succinate + H+ + Cystathionine ⇌ L-Cysteine + O-Succinyl-L-homoserine  (cytosol)
   Genes: Pro_0404
Subsystem: Methionine and cysteine metabolism

1. Succinate:(acceptor) oxidoreductase, EC 1.3.99.1
   Fumarate + FADH2 → FAD + Succinate + H+  (cytosol)
   Genes: Pro_0699 and Pro_0700
Subsystem: Carbon fixation pathways in prokaryotes

1. potassium transport out via proton antiport, EC 2.A.37.-.-
   H+ [extracellular space] + K+ [cytosol] ⇌ H+ [cytosol] + K+ [extracellular space]
   Genes: Pro_0098 or Pro_0099
Subsystem: Channel-type facilitator

1. AMID5, EC 3.5.1.4
   H2O + Acrylamide → NH3 + Acrylate  (cytosol)
   Genes: Pro_1045
Subsystem: Styrene degradation

1. adenylate kinase (Inorganic triphosphate)
   AMP + Triphosphate ⇌ ADP + PPi  (cytosol)
   Genes: Pro_1693
Subsystem: Nucleotide Metabolism

1. (S)-dihydroorotate:quinone oxidoreductase, EC 1.3.3.1, 1.3.5.2
   S-Dihydroorotate + Ubiquinone-8 → Orotate + Ubiquinol-8  (cytosol)
   Genes: Pro_0225
Subsystem: superpathway of histidine, purine, and pyrimidine biosynthesis

1. Indole-3-acetamide amidohydrolase, EC 3.5.1.4
   H2O + Indole-3-acetamide → NH3 + Indoleacetate  (cytosol)
   Genes: Pro_1045
Subsystem: Tryptophan metabolism

1. glycinamide ribonucleotide transformylase, EC 2.1.2.-
   ATP + Formate + GAR → ADP + Phosphate + H+ + N-Formyl-GAR  (cytosol)
   Genes: Pro_1184
Subsystem: superpathway of purine nucleotides de novo biosynthesis II

1. D-glucose-6-phosphate:NADP+ 1-oxidoreductase, EC 1.1.1.363, 1.1.1.49
   NADP + D-glucose-6-phosphate ⇌ NADPH + H+ + 6-phospho-D-glucono-1-5-lactone  (cytosol)
   Genes: Pro_1124
Subsystem: pentose phosphate pathway (oxidative branch) I

1. fatty-acid--CoA ligase (octadecenoate)
   ATP + CoA + octadecenoate → PPi + AMP + Octadecenoyl-CoA  (cytosol)
   Genes: Pro_0399
Subsystem: Fatty acid activation

1. Amylomaltase (maltohexaose), EC 2.4.1.25
   Maltose + Maltohexaose ⇌ D-Glucose + Maltoheptaose  (cytosol)
   Genes: Pro_1116
Subsystem: Alternate Carbon Metabolism

1. 4-methyl-2-oxopentanoate:NAD+ oxidoreductase (CoA-mehtylpropanoylating), EC 1.2.1.25
   NAD + CoA + 4MOP → NADH + CO2 + Isovaleryl-CoA  (cytosol)
Subsystem: L-leucine degradation I

1. L-Aspartate-4-semialdehyde hydro-lyase (adding pyruvate and cyclizing), EC 4.2.1.52
   Pyruvate + L-Aspartate4-semialdehyde → 2 H2O + H+ + Dihydrodipicolinate  (cytosol)
Subsystem: L-lysine biosynthesis I

1. diaminopimelate dehydrogenase
   NADPH + NH3 + 2 H+ + tetrahydrodipicolinate → NADP + meso-2,6-Diaminopimelate  (cytosol)
Subsystem: Threonine and Lysine Metabolism

1. heptosyltransferase I (LPS core synthesis), EC 2.4.-.-
   3 H+ + kdo2-lipid a + ADP-L-glycero-D-manno-heptose → ADP + heptosyl-kdo2-lipidA  (cytosol)
2. heptosyltransferase II (LPS core synthesis), EC 2.-.-.-
   ADP-L-glycero-D-manno-heptose + heptosyl-kdo2-lipidA → ADP + heptosyl-heptosyl-kdo2-lipidA  (cytosol)
Subsystem: Lipid A-core biosynthesis (E. coli K-12)

1. 3-isopropylmalate dehydrogenase
   NAD + 2-Isopropylmalate → NADH + CO2 + 4MOP  (cytosol)
Subsystem: Valine, leucine, and isoleucine metabolism

1. (S)-3-methyl-2-oxopentanoate:NAD+ 2-oxidoreductase (CoA-methylbutanoylating), EC 1.2.1.-, 1.2.1.25
   NAD + CoA + 3MOP → NADH + CO2 + 2-Methylbutyryl-CoA  (cytosol)
Subsystem: L-isoleucine degradation I

1. D-arabinose-5-phosphate aldose-ketose-isomerase, EC 5.3.1.13
   D-Ribulose5-phosphate → D-Arabinose5-phosphate  (cytosol)
Subsystem: superpathway of (Kdo)2-lipid A biosynthesis

1. stearoyl-CoA desaturase (n-C18:0CoA -> n-C18:1CoA)
   2 H2O + NADP + Octadecenoyl-CoA → NADPH + O2 + 2 H+ + strcoa  (cytosol)
Subsystem: Fatty Acid Metabolism

1. Fatty acid oxidation (double bond on even num. carbon), peroxisomal
   8 NADH + NADP + 9 Acetyl-CoA + 8 H2O2 + 8 H+ → 8 H2O + 8 NAD + NADPH + 8 O2 + 8 CoA + Octadecenoyl-CoA  (cytosol)
2. fatty acid oxidation (double bonds on even num. carbon), peroxisomal
   6 NADH + NADP + 7 Acetyl-CoA + 6 H2O2 + 6 H+ → 6 H2O + 6 NAD + NADPH + 6 O2 + 6 CoA + Tetradecenoyl-CoA  (cytosol)
Subsystem: Fatty Acid Degradation

1. 4-Hydroxybenzaldehyde:NADP+ oxidoreductase, EC 1.2.1.7
   H2O + NADP + p-Hydroxybenzaldehyde → NADPH + 2 H+ + 4-Hydroxybenzoate  (cytosol)
Subsystem: Toluene degradation

1. 2-oxoglutarate synthase (rev), EC 1.2.7.3
   CoA + 2-Oxoglutarate + Oxidizedferredoxin → CO2 + H+ + Succinyl-CoA + Reducedferredoxin  (cytosol)
Subsystem: Central Metabolism

1. carbonate hydro-lyase (carbon-dioxide-forming), EC 4.2.1.1
   H2O + CO2 → H+ + H2CO3  (cytosol)
Subsystem: Nitrogen metabolism